One subsystem of AGORA 1.03 Streptococcus cristatus ATCC 51100, a genome-scale metabolic model of Streptococcus cristatus ATCC 51100: 4 reactions and 3 genes.

1. N-acetylglutamate synthase, EC 2.3.1.1
   Acetyl-CoA + L-glutamate(1-) → N-acetyl-L-glutamate(2-) + CoA + H+  (cytosol)
   Genes: 889201.3.peg.308

2. L-Glutamate 5-Semialdehyde Dehydratase (Spontaneous)
   L-Glutamate 5-semialdehyde → 1-Pyrroline-5-carboxylate + H2O + H+  (cytosol)
   Genes: unknown gene

3. ornithine carbamoyltransferase, EC 2.1.3.3
   Carbamoyl phosphate + Ornithine ⇌ L-citrulline + H+ + phosphate  (cytosol)
   Genes: g.3631.peg.137

4. Ornithine Decarboxylase, EC 4.1.1.17
   H+ + Ornithine → CO2 + Putrescine  (cytosol)
   Genes: g.3631.peg.1297

Subsystem: Urea cycle